Carbohydrate Metabolism in an organism or community that the file does not name
Subsystem of SRR9220524.asm1 (Gibbons-Lab/2021_microbiome_course_data), a genome-scale metabolic model of an organism or community that the file does not name. It holds 13 reactions and 12 genes.
The model file names no subsystems; reactions are grouped by the subsystem or pathway that their identifiers have in BiGG, VMH, KEGG or MetaCyc, so a group may be only a fragment of its pathway.

1. 6-phospho-beta-galactosidase
   H2O + Lactose-6-phosphate <-> D-Galactose 6-phosphate + Beta-D-Glucose  (cytosol)
   Genes: k141_43_45

2. ATP D-glucose 6-phosphotransferase
   ATP + Beta-D-Glucose -> ADP + Beta D glucose 6 phosphate + H+  (cytosol)
   Genes: k141_51_84

3. Alpha-D-Glucose 1-epimerase
   D-Glucose <-> Beta-D-Glucose  (cytosol)
   Genes: k141_39_151

4. Arbutin 6-phosphate glucohydrolase
   Arbutin 6-phosphate + H2O -> Beta D glucose 6 phosphate + Hydroquinone  (cytosol)
   Genes: k141_43_186

5. Acetolactate decarboxylase, EC 4.1.1.5
   (S)-2-Acetolactate + H+ -> R Acetoin + CO2  (cytosol)
   Genes: k141_43_24
   Rhea 21580, 21581; KEGG R02948; MetaNetX MNXR95270

6. N-acetyl-D-mannosamine kinase
   N-Acetyl-D-mannosamine + ATP -> N-Acetyl-D-mannosamine 6-phosphate + ADP + H+  (cytosol)
   Genes: k141_7_9

7. Gluconokinase
   ATP + D-Gluconate -> 6-Phospho-D-gluconate + ADP + H+  (cytosol)
   Genes: k141_11_109

8. Hexokinase (D-glucose:ATP)
   ATP + D-Glucose -> ADP + D-Glucose 6-phosphate + H+  (cytosol)
   Genes: k141_51_84

9. Hexokinase (D-fructose:ATP)
   ATP + D-Fructose -> ADP + D-Fructose 6-phosphate + H+  (cytosol)
   Genes: k141_10_161

10. NAD synthase (nh3)
   ATP + Deamino-NAD+ + Ammonium -> AMP + NAD+ + Diphosphate + H+  (cytosol)
   Genes: k141_10_147

11. Phosphoglycolate phosphatase
   2-Phosphoglycolate + H2O -> Glycolate + Phosphate  (cytosol)
   Genes: k141_39_8

12. Ribokinase reversible
   ATP + D-Ribose -> ADP + Alpha-D-Ribose 5-phosphate + H+  (cytosol)
   Genes: k141_10_161

13. Tagatose-6-phosphate kinase
   ATP + D-Tagatose 6-phosphate -> ADP + D-Tagatose 1,6-biphosphate + H+  (cytosol)
   Genes: k141_10_222 and k141_10_223

Genes: k141_43_45, k141_43_186, k141_43_24, k141_7_9, k141_51_84, k141_39_151, k141_11_109, k141_10_161, k141_10_147, k141_39_8, k141_10_222, k141_10_223